Alternate Carbon and Nitrogen source, Amines and Polyamines Metabolism in an organism or community that the file does not name
Subsystem of SRR9275525.asm1 (Gibbons-Lab/2021_microbiome_course_data), a genome-scale metabolic model of an organism or community that the file does not name. It holds 9 reactions and 1 gene.
The model file names no subsystems; reactions are grouped by the subsystem or pathway that their identifiers have in BiGG, VMH, KEGG or MetaCyc, so a group may be only a fragment of its pathway.

reaction | equation | compartment | EC | gene rule | PMID
CHOLSH: CHOLINE-SULFATASE-RXN | Choline sulfate + H2O -> Choline + H+ + Sulfate | cytosol | 3.1.6.6 | - | -
CREAT: Creatinase | Creatine cytosol + H2O -> Sarcosine + Urea | cytosol | - | - | -
DMGDH2: Dimethylglycine dehydrogenase | N,N-Dimethylglycine + H2O + Nicotinamide adenine dinucleotide <-> Formaldehyde + H+ + Nicotinamide adenine dinucleotide - reduced + Sarcosine | cytosol | - | - | -
SARCOX2: Sarcosine oxidase  tetrahydrofolate dependent | O2 + Sarcosine + 5,6,7,8-Tetrahydrofolate -> Glycine + Hydrogen peroxide + 5,10-Methylenetetrahydrofolate | cytosol | - | - | -
CRNDH: Carnitine 3 dehydrogenase | L-Carnitine + Nicotinamide adenine dinucleotide -> 3 dehydrocarnitine + H+ + Nicotinamide adenine dinucleotide - reduced | cytosol | - | - | -
OCOAT4: 3 oxoacid CoA transferase  Succinyl CoA dehydrocarnitine | 3 dehydrocarnitine + Succinyl-CoA -> 3 dehydrocarnitine coenzyme A + Succinate | cytosol | - | - | -
GLYBACT1r: Glycine betaine CoA C acetyltransferase | Coenzyme A + 3 dehydrocarnitine coenzyme A <-> Acetyl-CoA + Glycine betaine coenzyme A | cytosol | - | - | -
GLYBCOAT: Glycine betaine CoA thioesterase | Glycine betaine coenzyme A + H2O -> Coenzyme A + Glycine betaine + H+ | cytosol | - | - | -
GBDM: Glycine betaine demethylase | Glycine betaine + H2O + O2 -> N,N-Dimethylglycine + Formaldehyde + Hydrogen peroxide | cytosol | - | k141_8_26 | -